CoA synthesis in Enterobacter cloacae subsp cloacae GS1
Subsystem of AGORA2 Enterobacter cloacae subsp cloacae GS1, a genome-scale metabolic model of Enterobacter cloacae subsp cloacae GS1, version 2.01. It holds 12 reactions and 13 genes.

- 3-methyl-2-oxobutanoate + H2O + 5,10-Methylenetetrahydrofolate => 2-Dehydropantoate + 5,6,7,8-Tetrahydrofolate in the cytosol. 3-methyl-2-oxobutanoate hydroxymethyltransferase (EC 2.1.2.11), encoded by 1177927.3.195.peg.
- 2-Dehydropantoate + H+ + NADPH => NADP+ + (R)-Pantoate in the cytosol. 2-dehydropantoate 2-reductase (EC 1.1.1.169), encoded by 1177927.3.1749.peg or 1177927.3.1752.peg or 1177927.3.1948.peg or 1177927.3.1949.peg.
- beta-alanine + ATP + (R)-Pantoate => AMP + H+ + (R)-Pantothenate + Diphosphate in the cytosol. pantothenate synthase (EC 6.3.2.1), encoded by 1177927.3.196.peg.
- ATP + (R)-Pantothenate => D-4-Phosphopantothenate + ADP + H+ in the cytosol. Pantothenate Kinase (EC 2.7.1.33), encoded by 1177927.3.3977_7.peg.
- D-4-Phosphopantothenate + ATP + L-cysteine => N-((R)-4-Phosphopantothenoyl)-L-cysteine + AMP + H+ + Diphosphate in the cytosol. Phosphopantothenate-Cysteine Ligase (EC 6.3.2.-, 6.3.2.5), encoded by PGS1_15515.
- N-((R)-4-Phosphopantothenoyl)-L-cysteine + H+ => CO2 + Pantetheine 4-phosphate in the cytosol. Phosphopantothenoylcysteine Decarboxylase (EC 4.1.1.36), encoded by 1177927.3.3052.peg.
- ATP + H+ + Pantetheine 4-phosphate => Dephospho-CoA + Diphosphate in the cytosol. Phosphopantetheine Adenylyltransferase (Ec 2.7.7.3), encoded by 1177927.3.3047_15.peg.
- ATP + Dephospho-CoA => ADP + CoA + H+ in the cytosol. Dephospho Coenzyme A Kinase (EC 2.7.1.24), encoded by 1177927.3.235_12.peg.
- ATP + pantetheine <=> ADP + H+ + Pantetheine 4-phosphate in the cytosol. ATP:Pantothenate 4-Phosphotransferase (EC 2.7.1.33), encoded by 1177927.3.3977_7.peg.
- D-4-Phosphopantothenate + CTP + L-cysteine => N-((R)-4-Phosphopantothenoyl)-L-cysteine + CMP + H+ + Diphosphate in the cytosol. (R)-4-Phosphopantothenate:L-Cysteine Ligase Ec:6.3.2.5, encoded by 1177927.3.3052.peg.
- apoprotein + CoA => acyl carrier protein + H+ + adenosine 3,5-bismonophosphate(4-) in the cytosol. acyl-carrier protein synthase (EC 2.7.8.7), encoded by PGS1_14641.
- acyl carrier protein + H2O => apoprotein + H+ + Pantetheine 4-phosphate in the cytosol. [acyl-carrier-protein] phosphodiesterase (EC 3.1.4.14), encoded by PGS1_10025.

Genes: PGS1_14641, PGS1_10025, 1177927.3.235_12.peg, 1177927.3.1749.peg, 1177927.3.1752.peg, 1177927.3.1948.peg, 1177927.3.1949.peg, 1177927.3.195.peg, 1177927.3.196.peg, 1177927.3.3977_7.peg, 1177927.3.3052.peg, PGS1_15515, 1177927.3.3047_15.peg